One subsystem of Path2Models BMID000000142648, a genome-scale metabolic model of Fibrobacter succinogenes (strain ATCC 19169 / S85): 7 reactions and 9 genes.
The model assigns no subsystems; reactions are grouped by the KEGG pathway of their KEGG reaction, so a group may be only a fragment of its pathway. Arrows are two-way because the pipeline did not curate directions.

1. O3-acetyl-L-serine:hydrogen-sulfide 2-amino-2-carboxyethyltransferase, EC 2.5.1.47, 2.5.1.49, 2.5.1.65, 4.2.99.8
   acetate + L-cysteine zwitterion ⇌ O-acetyl-L-serine zwitterion + hydrogen sulfide  (intracellular)
   Genes: FSU_0912 or FSU_1527 or FSU_1538
   KEGG R00897

2. acetyl-CoA:L-serine O-acetyltransferase, EC 2.3.1.30
   CoA + O-acetyl-L-serine zwitterion ⇌ acetyl-CoA(4-) + L-serine  (intracellular)
   Genes: FSU_0576 or FSU_0836
   KEGG R00586

3. adenosine 3',5'-bisphosphate,sulfite:oxidized-thioredoxin oxidoreductase (3'-phosphoadenosine-5'-phosphosulfate -forming), EC 1.8.4.8
   H(+) + thioredoxin disulfide + adenosine 3',5'-bisphosphate + HSO(3)(-) ⇌ thioredoxin + 3'-phosphoadenosine-5'-phosphosulfate  (intracellular)
   Genes: FSU_2156
   KEGG R02021

4. AMP,sulfite:acceptor oxidoreductase (adenosine-5'-phosphosulfate-forming), EC 1.8.99.2
   H(+) + AMP + HSO(3)(-) + FAD ⇌ adenosine 5'-phosphosulfate + FADH2  (intracellular)
   Genes: FSU_0547 or FSU_0548
   KEGG R08553

5. ATP:sulfate adenylyltransferase, EC 2.7.7.4
   H(+) + ATP + sulfate ⇌ diphosphate(3-) + adenosine 5'-phosphosulfate  (intracellular)
   Genes: FSU_0549
   KEGG R00529

6. ADP:sulfate adenylyltransferase, EC 2.7.7.5
   H(+) + sulfate + ADP ⇌ adenosine 5'-phosphosulfate + phosphate  (intracellular)
   Genes: FSU_0549
   KEGG R00530

7. Adenylylsulfate sulfohydrolase, EC 3.6.2.1
   H2O + adenosine 5'-phosphosulfate ⇌ 2 H(+) + AMP + sulfate  (intracellular)
   Genes: FSU_0549
   KEGG R00531

Genes: FSU_0549, FSU_0912, FSU_1527, FSU_1538, FSU_0576, FSU_0836, FSU_2156, FSU_0547, FSU_0548

Subsystem: Sulfur metabolism